One subsystem of AGORA2 Porphyromonadaceae nov ERR2221202, a genome-scale metabolic model of Porphyromonadaceae nov ERR2221202, version 2.01: 8 reactions and 6 genes.
Reactions are grouped by the subsystem they have in other AGORA2 strains.

- 5-amino-1-(5-phospho-D-ribosyl)imidazole-4-carboxylate + H+ -> 5-amino-1-(5-phospho-D-ribosyl)imidazole + CO2 in the cytoplasm. 5aizc decarboxylase (EC 4.1.1.21), encoded by (ERR2221202.contigs.RAST.CDS.978 and unknown gene) or ERR2221202.contigs.RAST.CDS.978.
- H2O + IMP -> Inosine + phosphate in the cytoplasm. 5-Nucleotidase (IMP) (EC 3.1.3.5, 3.1.3.99), encoded by ERR2221202.contigs.RAST.CDS.1351 or ERR2221202.contigs.RAST.CDS.2.
- Inosine + phosphate <-> Hypoxanthine + alpha-D-Ribose 1-phosphate in the cytoplasm. Purine-Nucleoside Phosphorylase (Inosine) (EC 2.4.2.1, 2.4.2.15), encoded by ERR2221202.contigs.RAST.CDS.2534 or ERR2221202.contigs.RAST.CDS.139.
- Deoxyinosine + phosphate <-> 2-Deoxy-D-ribose 1-phosphate + Hypoxanthine in the cytoplasm. Purine-Nucleoside Phosphorylase (Deoxyinosine) (EC 2.4.2.1, 2.4.2.4), encoded by ERR2221202.contigs.RAST.CDS.2534 or ERR2221202.contigs.RAST.CDS.139.
- 2-deoxyadenosine + phosphate <-> 2-Deoxy-D-ribose 1-phosphate + Adenine in the cytoplasm. Purine-Nucleoside Phosphorylase (Deoxyadenosine) (EC 2.4.2.1), encoded by ERR2221202.contigs.RAST.CDS.2534 or ERR2221202.contigs.RAST.CDS.139.
- Deoxyguanosine + phosphate <-> 2-Deoxy-D-ribose 1-phosphate + Guanine in the cytoplasm. Purine-Nucleoside Phosphorylase (Deoxyguanosine) (EC 2.4.2.1, 2.4.2.4), encoded by ERR2221202.contigs.RAST.CDS.139 or ERR2221202.contigs.RAST.CDS.2534.
- Guanosine + phosphate <-> Guanine + alpha-D-Ribose 1-phosphate in the cytoplasm. Purine-Nucleoside Phosphorylase (Guanosine) (EC 2.4.2.1, 2.4.2.15), encoded by ERR2221202.contigs.RAST.CDS.139 or ERR2221202.contigs.RAST.CDS.2534.
- Diphosphate + Xanthosine 5-phosphate <-> 5-Phospho-alpha-D-ribose 1-diphosphate + Xanthine in the cytoplasm. Xanthine phosphoribosyltransferase, reversible (EC 2.4.2.22, 2.4.2.8), encoded by ERR2221202.contigs.RAST.CDS.1374.

Subsystem: Purine catabolism